Primary bile acid biosynthesis in Dialister pneumosintes (metagenomic species pangenome msp_1193)
Subsystem of Gut microbiome atlas model msp_1193, a genome-scale metabolic model of Dialister pneumosintes (metagenomic species pangenome msp_1193). It holds 4 reactions.
The model file names no subsystems; reactions are grouped by the subsystem or pathway that their identifiers have in BiGG, VMH, KEGG or MetaCyc, so a group may be only a fragment of its pathway.

reaction | equation | compartment | EC | gene rule | PMID
rxn03292: 3alpha,7alpha-Dihydroxy-5beta-cholestane:NAD+ oxidoreductase | NADH + H+ + 7alpha-Hydroxy-5beta-cholestan-3-one => NAD + 5beta-Cholestane-3alpha,7alpha-diol | cytosol | 1.1.1.50, 1.1.1.53 | - | -
rxn03293: 3alpha,7alpha-Dihydroxy-5beta-cholestane:NADP+ oxidoreductase | NADPH + H+ + 7alpha-Hydroxy-5beta-cholestan-3-one => NADP + 5beta-Cholestane-3alpha,7alpha-diol | cytosol | 1.1.1.50, 1.1.1.53 | - | -
rxn03295: 3alpha,7alpha,12alpha-Trihydroxy-5beta-cholestane:NAD+ | NADH + H+ + 7alpha,12alpha-Dihydroxy-5beta-cholestan-3-one => NAD + 3alpha,7alpha,12alpha-Trihydroxycoprostane | cytosol | 1.1.1.50, 1.1.1.53 | - | -
rxn03296: 3alpha,7alpha,12alpha-Trihydroxy-5beta-cholestane:NADP+ | NADPH + H+ + 7alpha,12alpha-Dihydroxy-5beta-cholestan-3-one => NADP + 3alpha,7alpha,12alpha-Trihydroxycoprostane | cytosol | 1.1.1.50, 1.1.1.53 | - | -